GCA_000024945.1 (dienerlab/2026_strain_course): uracil degradation I (reductive)
Organism: an organism or community that the file does not name
11 reactions and 2 genes.

1. 5,6-Dihydrouracil:NADP+ oxidoreductase, EC 1.3.1.2
   NADP + Hydrouracil <-> H+ + NADPH + Uracil  (cytosol)

2. 5,6-Dihydrothymine:NADP+ oxidoreductase, EC 1.3.1.2
   NADP + Dihydrothymine <-> H+ + NADPH + Thymine  (cytosol)

3. 5,6-Dihydrouracil amidohydrolase, EC 3.5.2.2
   H2O + Hydrouracil -> H+ + 3-Ureidopropanoate  (cytosol)
   Genes: CP001820_1_1267

4. N-Carbamoyl-beta-alanine amidohydrolase, EC 3.5.1.6
   H2O + 2 H+ + 3-Ureidopropanoate -> CO2 + NH3 + beta-Alanine  (cytosol)
   Genes: CP001820_1_154

5. 5,6-Dihydrothymine amidohydrolase, EC 3.5.2.2
   H2O + Dihydrothymine <-> H+ + 3-Ureidoisobutyrate  (cytosol)
   Genes: CP001820_1_1267

6. 3-Ureidoisobutyrate amidohydrolase, EC 3.5.1.6
   H2O + 2 H+ + 3-Ureidoisobutyrate -> CO2 + NH3 + 3-Aminoisobutanoate  (cytosol)
   Genes: CP001820_1_154

7. 3-Ureidoisobutyrate amidohydrolase, EC 3.5.1.6
   H2O + 2 H+ + 3-Ureidoisobutyrate -> CO2 + NH3 + D-3-Amino-isobutanoate  (cytosol)
   Genes: CP001820_1_154

8. 3-Ureidoisobutyrate amidohydrolase, EC 3.5.1.6
   H2O + 2 H+ + 3-Ureidoisobutyrate -> CO2 + NH3 + L-3-Amino-isobutyrate  (cytosol)
   Genes: CP001820_1_154

9. 5,6-dihydro-5-fluorouracil:NADP+ 5-oxidoreductase, EC 1.3.1.2
   H+ + NADPH + 5-FU <-> NADP + 5-Fluorodihydrouracil  (cytosol)

10. 5,6-dihydro-5-fluorouracil amidohydrolase, EC 3.5.2.2
   H2O + 5-Fluorodihydrouracil <-> H+ + 2-Fluoro-3-ureidopropionic acid  (cytosol)
   Genes: CP001820_1_1267

11. alpha-fluoro-beta-ureidopropionic acid amidohydrolase, EC 3.5.1.6
   H2O + 2 H+ + 2-Fluoro-3-ureidopropionic acid -> CO2 + NH3 + alpha-Fluoro-beta-alanine  (cytosol)
   Genes: CP001820_1_154

Genes: CP001820_1_154, CP001820_1_1267